preQ0 biosynthesis in an organism or community that the file does not name
Subsystem of GCA_014931415.1 (dienerlab/2026_strain_course), a genome-scale metabolic model of an organism or community that the file does not name. It holds 5 reactions and 1 gene.

1. GTP 7,8-8,9-dihydrolase (rxn00299_c0), EC 3.5.4.16
   H2O + GTP → 2 H+ + Formate + 7,8-Dihydroneopterin 3'-triphosphate  (cytosol)
   Genes: CP063121_1_1294

2. formamidopyrimidine nucleoside triphosphate amidohydrolase (rxn03419_c0), EC 3.5.4.16
   H2O + Formamidopyrimidine nucleoside triphosphate ⇌ H+ + Formate + 2,5-Diaminopyrimidine nucleoside triphosphate  (cytosol)
   Genes: CP063121_1_1294

3. 2,5-Diaminopyrimidine nucleoside triphosphate mutase (rxn03421_c0), EC 3.5.4.16
   2,5-Diaminopyrimidine nucleoside triphosphate ⇌ 2,5-Diamino-6-(5'-triphosphoryl-3',4'-trihydroxy-2'-oxopentyl)- amino-4-oxopyrimidine  (cytosol)
   Genes: CP063121_1_1294

4. 2-Amino-4-hydroxy-6-(erythro-1,2,3-trihydroxypropyl) dihydropteridine triphosphate hydrolase (rxn03174_c0), EC 3.5.4.16
   2,5-Diamino-6-(5'-triphosphoryl-3',4'-trihydroxy-2'-oxopentyl)- amino-4-oxopyrimidine → H2O + 7,8-Dihydroneopterin 3'-triphosphate  (cytosol)
   Genes: CP063121_1_1294

5. GTP 8,9-hydrolase (rxn00302_c0), EC 3.5.4.16
   H2O + GTP → H+ + Formamidopyrimidine nucleoside triphosphate  (cytosol)
   Genes: CP063121_1_1294